Aminoacyl-tRNA biosynthesis in Flexistipes sinusarabici (strain DSM 4947 / MAS 10)
Subsystem of Path2Models BMID000000140338, a genome-scale metabolic model of Flexistipes sinusarabici (strain DSM 4947 / MAS 10). It holds 24 reactions and 25 genes.
The model assigns no subsystems; reactions are grouped by the KEGG pathway of their KEGG reaction, so a group may be only a fragment of its pathway. Arrows are two-way because the pipeline did not curate directions.

reaction | equation | compartment | EC | gene rule | PMID
MNXR55909_i: selenophosphate:L-seryl-tRNASec selenium transferase | H(+) + phosphate + L-selenocysteinyl-tRNA(Sec) <-> selenophosphate + L-seryl-tRNA(Sec) | intracellular | 2.9.1.1 | Flexsi_2032 | -
MNXR60695_i: L-serine:tRNASec ligase (AMP-forming) | H(+) + ATP + L-serine + tRNA(Sec) <-> diphosphate(3-) + AMP + L-seryl-tRNA(Sec) | intracellular | 6.1.1.11 | Flexsi_0544 | -
MNXR48610_i: L-Isoleucine:tRNA(Ile) ligase (AMP-forming) | H(+) + diphosphate(3-) + AMP + L-isoleucyl-tRNA(Ile) <-> L-isoleucine zwitterion + ATP + tRNA(Ile) | intracellular | 6.1.1.5 | Flexsi_0792 | -
MNXR48609_i: L-Histidine:tRNA(His) ligase (AMP-forming) | H(+) + diphosphate(3-) + AMP + L-histidyl-tRNA(His) <-> L-histidine zwitterion + ATP + tRNA(His) | intracellular | 6.1.1.21 | Flexsi_1465 | -
MNXR48614_i: L-Phenylalanine:tRNA(Ala) ligase (AMP-forming) | H(+) + diphosphate(3-) + AMP + L-phenylalanyl-tRNA(Phe) <-> ATP + tRNA(Phe) + L-phenylalanine | intracellular | 6.1.1.20 | Flexsi_1720 or Flexsi_1721 | -
MNXR48603_i: L-Arginine:tRNA(Arg) ligase (AMP-forming) | 2 H(+) + diphosphate(3-) + AMP + Arg-tRNA(Arg) <-> ATP + L-argininium(1+) + tRNA(Arg) | intracellular | 6.1.1.19 | Flexsi_1333 | -
MNXR55176_i: L-Cysteine:tRNA(Cys) ligase (AMP-forming) | H(+) + ATP + L-cysteine zwitterion + tRNA(Cys) <-> diphosphate(3-) + AMP + L-cysteinyl-tRNA(Cys) | intracellular | 6.1.1.16 | Flexsi_1425 | -
MNXR48608_i: glycine:tRNA(Gly) ligase (AMP-forming) | H(+) + diphosphate(3-) + AMP + glycyl-tRNA(Gly) <-> glycine + ATP + tRNA(Gly) | intracellular | 6.1.1.14 | Flexsi_0086 or Flexsi_2029 | -
MNXR55086_i: L-Aspartate:tRNA(Asp) ligase (AMP-forming) | ATP + L-aspartate(1-) + tRNA(Asp) <-> diphosphate(3-) + AMP + L-aspartyl-tRNA(Asn) | intracellular | 6.1.1.12, 6.1.1.23 | Flexsi_1464 | -
MNXR36000_i: Asp-tRNA(Asn):L-glutamine amido-ligase (ADP-forming) | H2O + ATP + L-glutamine zwitterion + L-aspartyl-tRNA(Asn) <-> 2 H(+) + ADP + L-glutamate + Asn-tRNA(Asn) + phosphate | intracellular | 6.3.5.6 | Flexsi_0132 or Flexsi_0133 or Flexsi_0135 | -
MNXR59559_i: Glu-tRNA(Gln):L-glutamine amido-ligase(ADP-forming) | H2O + ATP + L-glutamine zwitterion + L-glutamyl-tRNA(Glu) <-> 2 H(+) + ADP + L-glutamate + Gln-tRNA(Gln) + phosphate | intracellular | 6.3.5.7 | Flexsi_0132 or Flexsi_0133 or Flexsi_0135 | -
MNXR59509_i: L-Glutamate:tRNA(Gln) ligase (AMP-forming) | H(+) + ATP + tRNA(Gln) + L-glutamate <-> diphosphate(3-) + AMP + L-glutamyl-tRNA(Glu) | intracellular | 6.1.1.24 | Flexsi_2015 | -
MNXR48752_i: L-glutamate:tRNA(Glu) ligase (AMP-forming) | ATP + L-glutamate + tRNA(Glu) <-> diphosphate(3-) + AMP + L-glutamyl-tRNA(Glu) | intracellular | 6.1.1.17, 6.1.1.24 | Flexsi_2015 | -
MNXR48615_i: L-Serine:tRNA(Ser) ligase (AMP-forming) | H(+) + diphosphate(3-) + AMP + L-seryl-tRNA(Ser) <-> ATP + L-serine + tRNA(Ser) | intracellular | 6.1.1.11 | Flexsi_0544 | -
MNXR48613_i: L-Methionine:tRNAMet ligase (AMP-forming) | H(+) + diphosphate(3-) + AMP + Met-tRNA(Met) <-> ATP + L-methionine zwitterion + tRNA(Met) | intracellular | 6.1.1.10 | Flexsi_0100 | -
MNXR50045_i: L-Valine:tRNAVal ligase (AMP-forming) | H(+) + diphosphate(3-) + AMP + L-valyl-tRNA(Val) <-> L-valine zwitterion + ATP + tRNA(Val) | intracellular | 6.1.1.9 | Flexsi_1007 | -
MNXR39686_i: L-Alanine:tRNA(Ala) ligase (AMP-forming) | H(+) + diphosphate(3-) + AMP + Ala-tRNA(Ala) <-> ATP + L-alanine zwitterion + tRNA(Ala) | intracellular | 6.1.1.7 | Flexsi_1554 | -
MNXR55679_i: L-Lysine:tRNALys ligase (AMP-forming) | H(+) + ATP + L-lysinium(1+) + MNXM95609 <-> diphosphate(3-) + AMP + L-lysyl-tRNA(Lys) | intracellular | 6.1.1.6 | Flexsi_0888 | -
MNXR48611_i: L-Leucine:tRNA(Leu) ligase (AMP-forming) | H(+) + diphosphate(3-) + AMP + Leu-tRNA(Leu) <-> L-leucine zwitterion + ATP + tRNA(Leu) | intracellular | 6.1.1.4 | Flexsi_1305 | -
MNXR48616_i: L-Threonine:tRNA(Thr) ligase (AMP-forming) | H(+) + diphosphate(3-) + AMP + L-threonyl-tRNA(Thr) <-> L-threonine zwitterion + ATP + tRNA(Thr) | intracellular | 6.1.1.3 | Flexsi_1725 | -
MNXR48617_i: L-Tryptophan -tRNA(Trp) ligase (AMP-forming) | H(+) + diphosphate(3-) + AMP + L-tryptophyl-tRNA(Trp) <-> ATP + tRNA(Trp) + L-tryptophan zwitterion | intracellular | 6.1.1.2 | Flexsi_1206 | -
MNXR39679_i: L-Tyrosine:tRNA(Tyr) ligase (AMP-forming) | H(+) + diphosphate(3-) + AMP + L-tyrosyl-tRNA(Tyr) <-> ATP + L-tyrosine zwitterion + tRNA(Tyr) | intracellular | 6.1.1.1 | Flexsi_1943 | -
MNXR39691_i: L-proline:tRNA(Pro) ligase (AMP-forming) | H(+) + diphosphate(3-) + AMP + L-prolyl-tRNA(Pro) <-> L-proline + ATP + tRNA(Pro) | intracellular | 6.1.1.15 | Flexsi_2149 | -
MNXR55425_i: 10-Formyltetrahydrofolate:L-methionyl-tRNA N-formyltransferase | (6S)-5,6,7,8-tetrahydrofolate + N-formylmethionyl-tRNA(fMet) <-> 10-formyltetrahydrofolate(2-) + Met-tRNA(Met) | intracellular | 2.1.2.9 | Flexsi_0191 | -